Chlorocyclohexane and chlorobenzene degradation in Bordetella bronchiseptica (strain ATCC BAA-588 / NCTC 13252 / RB50)
Subsystem of Path2Models BMID000000141577, a genome-scale metabolic model of Bordetella bronchiseptica (strain ATCC BAA-588 / NCTC 13252 / RB50). It holds 16 reactions and 17 genes.
The model assigns no subsystems; reactions are grouped by the KEGG pathway of their KEGG reaction, so a group may be only a fragment of its pathway. Arrows are two-way because the pipeline did not curate directions.

1. 4-carboxymethylenebut-2-en-4-olide lactonohydrolase, EC 3.1.1.45
   H2O + trans-dienelactone ⇌ H(+) + maleylacetate  (intracellular)
   Genes: BB1332 or BB2702 or BB3237 or MetaCyc_BB2702_MONOMER or MetaCyc_BB3237_MONOMER

2. 4-Carboxymethylenebut-2-en-4-olide lactonohydrolase, EC 3.1.1.45
   H2O + 4-carboxylatomethylenebut-2-en-4-olide ⇌ H(+) + maleylacetate  (intracellular)
   Genes: BB1332 or BB2702 or BB3237 or MetaCyc_BB2702_MONOMER or MetaCyc_BB3237_MONOMER

3. Chloroacetic acid halidohydrolase, EC 3.8.1.10, 3.8.1.2, 3.8.1.3, 3.8.1.9
   H(+) + glycolate + Cl(-) ⇌ chloroacetate + H2O  (intracellular)
   Genes: BB1847 or BB4677 or MetaCyc_BB0447_MONOMER

4. 4-carboxymethylenebut-2-en-4-olide lactonohydrolase, EC 3.1.1.45
   H2O + 2,5-dichloro-trans-dienelactone ⇌ H(+) + 2,5-dichloro-4-oxohex-2-enedioate(2-)  (intracellular)
   Genes: BB1332 or BB2702 or BB3237

5. R05511, EC 3.1.1.45
   H2O + cis-2-chloro-4-carboxylatomethylenebut-2-en-1,4-olide ⇌ H(+) + 2-chloromaleylacetate  (intracellular)
   Genes: BB1332 or BB2702 or BB3237

6. Protoanemonin lactonohydrolase, EC 3.1.1.45
   H2O + protoanemonin ⇌ H(+) + cis-Acetylacrylate  (intracellular)
   Genes: BB1332 or BB2702 or BB3237

7. 2,3,5-trichlorodienelactone lactonohydrolase, EC 3.1.1.45
   H2O + 2,3,5-Trichlorodienelactone ⇌ H(+) + 2,3,5-trichloromaleylacetic acid  (intracellular)
   Genes: BB1332 or BB2702 or BB3237

8. catechol:oxygen 1,2-oxidoreductase, EC 1.13.11.1
   2 H(+) + 2-chloro-cis,cis-muconate(2-) ⇌ 3-chlorocatechol + dioxygen  (intracellular)

9. R06856, EC 1.14.12.-
   H(+) + NADH(2-) + dioxygen + chlorobenzene ⇌ (1R,2R)-3-chlorocyclohexa-3,5-diene-1,2-diol + NAD(+)  (intracellular)
   Genes: BB4290

10. R06831, EC 1.14.12.-
   H(+) + NADH(2-) + dioxygen + 1,2,4-trichlorobenzene ⇌ (1S,2R)-3,4,6-trichlorocyclohexa-3,5-diene-1,2-diol + NAD(+)  (intracellular)
   Genes: BB4290

11. benzene,NADH:oxygene 1,2-oxidoreductase, EC 1.14.12.3
   H(+) + NADH(2-) + benzene + dioxygen ⇌ cis-1,2-dihydrobenzene-1,2-diol + NAD(+)  (intracellular)
   Genes: BB0278 or BB0279 or BB0727 or BB1107 or BB1581 or BB1586 or BB3155 or MetaCyc_BB0730_MONOMER

12. cis-1,2-dihydrobenzene-1,2-diol:NAD+ oxidoreductase, EC 1.3.1.19
   H(+) + NADH(2-) + catechol ⇌ cis-1,2-dihydrobenzene-1,2-diol + NAD(+)  (intracellular)

13. R09130, EC 1.14.12.-
   H(+) + NADH(2-) + dioxygen + 1,2,3,4-tetrachlorobenzene ⇌ (1R,2S)-3,4,5,6-tetrachlorocyclohexa-3,5-diene-1,2-diol + NAD(+)  (intracellular)
   Genes: BB4290

14. R09131, EC 1.14.12.-
   H(+) + dioxygen + NADPH + 1,2,3,4-tetrachlorobenzene ⇌ NADP(+) + (1R,2S)-3,4,5,6-tetrachlorocyclohexa-3,5-diene-1,2-diol  (intracellular)
   Genes: BB4290

15. R05446, EC 1.14.13.-
   H2O + Cl(-) + 5-chlorohydroxyquinol + 2 NAD(+) ⇌ H(+) + 2 NADH(2-) + 2,5-dichloro-p-quinol + dioxygen  (intracellular)
   Genes: BB0278 or BB0727 or BB1107 or BB1581 or BB3155

16. R04258, EC 1.13.11.1
   2 H(+) + 3-chloro-cis,cis-muconate(2-) ⇌ 4-chlorocatechol + dioxygen  (intracellular)